Pathway: Quorum sensing - Serratia sp. NGAS9
KEGG pathway sern02024
Organism: Serratia sp. NGAS9 (Prokaryotes > Bacteria > Enterobacteria > Serratia)
Genes are placed on KEGG's reference pathway by orthology. The organism may not use every step.
Only part of this genome's gene assignments is listed here.
Class: Cellular Processes > Cellular community - prokaryotes

Quorum sensing (QS) is a regulatory system that allows bacteria to share information about cell density and adjust gene expression accordingly. All QS bacteria produce and release chemical signal molecules called autoinducers (AIs) that increase in concentration as a function of cell density. The most commonly studied AIs belong to one of the following three categories: acylated homoserine lactones, also referred to as AI-1, used by Gram-negative bacteria; peptide signals, used by Gram-positive bacteria; and AI-2, used by both Gram-negative and Gram-positive bacteria. QS can be divided into at least 4 steps: production of AIs by the bacterial cell; release of AIs, either actively or passively, into the surrounding environment; recognition of AIs by specific receptors; and leading to changes in gene regulation once they exceed a threshold concentration. The processes controlled by QS include virulence, competence, conjugation, antibiotic production, motility, sporulation, and biofilm formation.

[Interactions and regulation (reference wiring, genes placed by orthology)]
- qseC activates kdpE and glrR by phosphorylation.
- glrR indirectly represses expression of GUC32_06120 [fusR].
- crp induces expression of zur.

[Genes]
- ribA (GUC32_13075): GTP cyclohydrolase II [K01497; EC 3.5.4.25]
- GUC32_03970: 3-deoxy-7-phosphoheptulonate synthase [K01626; EC 2.5.1.54]
- aroG (GUC32_05835): 3-deoxy-7-phosphoheptulonate synthase AroG [K01626; EC 2.5.1.54]
- GUC32_10680: 3-deoxy-7-phosphoheptulonate synthase [K01626; EC 2.5.1.54]
- GUC32_14110: ABC transporter substrate-binding protein [K02035]
- GUC32_18725: ATP-binding cassette domain-containing protein [K02052]
- flhC (GUC32_14680): flagellar transcriptional activator FlhC [K02402]
- flhD (GUC32_14685): flagellar transcriptional activator FlhD [K02403]
- secA (GUC32_03510): preprotein translocase subunit SecA [K03070; EC 7.4.2.8]
- secB (GUC32_23760): preprotein translocase subunit SecB [K03071]
- secE (GUC32_01270): preprotein translocase subunit SecE [K03073]
- secG (GUC32_02060): preprotein translocase subunit SecG [K03075]
- secY (GUC32_22415): preprotein translocase subunit SecY [K03076]
- ftsY (GUC32_00965): fused signal recognition particle receptor [K03110]
- yajC (GUC32_04685): preprotein translocase subunit YajC [K03210]
- yidC (GUC32_24315): YidC/Oxa1 family membrane protein insertase [K03217]
- hfq (GUC32_01775): host factor-I protein [K03666]
- qseC (GUC32_20525): two-component system, OmpR family, sensor histidine kinase QseC [K07645; EC 2.7.13.3]
- kdpE (GUC32_05560): two-component system, OmpR family, KDP operon response regulator KdpE [K07667]
- glrR (GUC32_18755): two-component system, NtrC family, response regulator GlrR [K07715]
- rcsA (GUC32_15105): transcriptional regulator RcsA [K07781]
- zur (GUC32_22070): Fur family transcriptional regulator, zinc uptake regulator [K09823]
- oppF (GUC32_13305): oligopeptide transport system ATP-binding protein [K10823]
- crp (GUC32_22675): CRP/FNR family transcriptional regulator, cyclic AMP receptor protein [K10914]
- lsrK (GUC32_06415): autoinducer-2 kinase [K11216; EC 2.7.1.189]
- lsrG (GUC32_06420): (4S)-4-hydroxy-5-phosphonooxypentane-2,3-dione isomerase [K11530; EC 5.3.1.32]
- ribD (GUC32_04710): diaminohydroxyphosphoribosylaminopyrimidine deaminase / 5-amino-6-(5-phosphoribosylamino)uracil reductase [K11752; EC 3.5.4.26, 1.1.1.193]
- pdeR (GUC32_23355): c-di-GMP phosphodiesterase Gmr [K14051; EC 3.1.4.52]
- oppB (GUC32_13320): oligopeptide transport system permease protein [K15581]
- oppC (GUC32_13315): oligopeptide transport system permease protein [K15582]
- oppD (GUC32_13310): oligopeptide transport system ATP-binding protein [K15583]
- mexI (GUC32_08770): multidrug efflux pump [K18307]
- GUC32_06120: response regulator [K20264]
